One subsystem of SRR9206028.asm1 (Gibbons-Lab/2021_microbiome_course_data), a genome-scale metabolic model of an organism or community that the file does not name: 5 reactions and 1 gene.
The model file names no subsystems; reactions are grouped by the subsystem or pathway that their identifiers have in BiGG, VMH, KEGG or MetaCyc, so a group may be only a fragment of its pathway.

1. 4 hydroxyphenylacetate 3 monooxygenase nadh, EC 1.14.14.9
   4-Hydroxyphenylacetate + H+ + NADH + O2 → 3-4-Dihydroxyphenylacetate + H2O + NAD+  (cytosol)
   MetaNetX MNXR95019

2. 3 4 dihydroxyphenylacetate 2 3 dioxygenase, EC 1.13.11.15
   3-4-Dihydroxyphenylacetate + O2 → 2-Hydroxy-5-carboxymethylmuconate-Semialdehyde + H+  (cytosol)
   Rhea 15633, 15634; KEGG R03303; MetaNetX MNXR94835

3. 4 carboxy 2 hydroxymuconate 6 semialdehyde dehydrogenase, EC 1.1.1.312, 1.2.1.60
   2-Hydroxy-5-carboxymethylmuconate-Semialdehyde + H2O + NAD+ → 5-Carboxymethyl-2-hydroxymuconate + 2 H+ + NADH  (cytosol)
   Rhea 15681, 15682; KEGG R04418; MetaNetX MNXR94997

4. 5 carboxymethyl 2 hydroxymuconate delta isomerase, EC 5.3.3.10
   5-Carboxymethyl-2-hydroxymuconate → 5-Carboxy-2-oxohept-3-enedioate  (cytosol)
   KEGG R04379; MetaNetX MNXR142618

5. 5 carboxy 2 oxohept 3 enedioate decarboxylation
   5-Carboxy-2-oxohept-3-enedioate + H+ → 2-Hydroxyhepta-2-4-dienedioate + CO2  (cytosol)
   Genes: k141_66_261
   MetaNetX MNXR142617

Subsystem: 4 hydroxyphenylacetate catabolism